Cardiolipin Biosynthesis CL(i-13:0/i-18:0/i-19:0/i-19:0) (SMP0059099, PW060036)

Organism: Homo sapiens
Category: Disease

Description:
Cardiolipin (CL) is an important component of the inner mitochondrial membrane where it constitutes about 20% of the total lipid composition. It is essential for the optimal function of numerous enzymes that are involved in mitochondrial energy metabolism. (Wikipedia) Cardiolipin biosynthesis occurs mainly in the mitochondria, but there also exists an alternative synthesis route for CDP-diacylglycerol that takes place in the endoplasmic reticulum. This second route may supplement this pathway. All membrane-localized enzymes are coloured dark green in the image. First, dihydroxyacetone phosphate (or glycerone phosphate) from glycolysis is used by the cytosolic enzyme glycerol-3-phosphate dehydrogenase [NAD(+)] to synthesize sn-glycerol 3-phosphate. Second, the mitochondrial outer membrane enzyme glycerol-3-phosphate acyltransferase esterifies an acyl-group to the sn-1 position of sn-glycerol 3-phosphate to form 1-acyl-sn-glycerol 3-phosphate (lysophosphatidic acid or LPA). Third, the enzyme 1-acyl-sn-glycerol-3-phosphate acyltransferase converts LPA into phosphatidic acid (PA or 1,2-diacyl-sn-glycerol 3-phosphate) by esterifying an acyl-group to the sn-2 position of the glycerol backbone. PA is then transferred to the inner mitochondrial membrane to continue cardiolipin synthesis. Fourth, magnesium-dependent phosphatidate cytidylyltransferase catalyzes the conversion of PA into CDP-diacylglycerol. Fifth, CDP-diacylglycerol--glycerol-3-phosphate 3-phosphatidyltransferase synthesizes phosphatidylglycerophosphate (PGP). Sixth, phosphatidylglycerophosphatase and protein-tyrosine phosphatase dephosphorylates PGP to form phosphatidylglycerol (PG). Last, cardiolipin synthase catalyzes the synthesis of cardiolipin by transferring a phosphatidyl group from a second CDP-diacylglycerol to PG. It requires a divalent metal cation cofactor. Newly synthesized cardiolipins undergo remodeling, a process carried out by the enzyme tafazzin. A mutated tafazzin gene disrupts this post-synthetic remodeling and causes Barth syndrome (BTHS), an X-linked human disease (PMID: 16973164). BTHS patients seem to lack acyl specificity and consequently, many potential cardiolipin species can exist (PMID: 16226238).

Reactions and transport:
1. NADH + Dihydroxyacetone phosphate + Hydrogen Ion => NAD + Glycerol 3-phosphate; catalyst: Glycerol-3-phosphate dehydrogenase [NAD(+)], cytoplasmic (GPD1)
2. Isotridecanoyl-CoA + Glycerol 3-phosphate => Coenzyme A + LPA(i-13:0/0:0); catalyst: Glycerol-3-phosphate acyltransferase 1, mitochondrial (GPAM)
3. LPA(i-13:0/0:0) + Isooctadecanoyl-CoA => Coenzyme A + PA(i-13:0/i-18:0); catalyst: 1-acyl-sn-glycerol-3-phosphate acyltransferase epsilon (AGPAT5)
4. Cytidine triphosphate + PA(i-13:0/i-18:0) => CDP-DG(i-13:0/i-18:0) + Pyrophosphate; catalyst: Phosphatidate cytidylyltransferase 2 (CDS2); EC 2.7.7.41
5. CDP-DG(i-13:0/i-18:0) + Glycerol 3-phosphate => Cytidine monophosphate + PGP(i-13:0/i-18:0); catalyst: CDP-diacylglycerol--glycerol-3-phosphate 3-phosphatidyltransferase, mitochondrial (PGS1); EC 2.7.8.5
6. PGP(i-13:0/i-18:0) + Water => PG(i-13:0/i-18:0) + Phosphate; catalyst: Phosphatidylglycerophosphatase and protein-tyrosine phosphatase 1 (PTPMT1)
7. PG(i-13:0/i-18:0) + CDP-DG(i-19:0/i-19:0) => Cytidine monophosphate + CL(i-13:0/i-18:0/i-19:0/i-19:0); catalyst: Cardiolipin synthase (CRLS1)

Linked pathways:
Glycolysis via Dihydroxyacetone phosphate

Proteins:
Phosphatidate cytidylyltransferase 2 (CDS2, O95674); Cardiolipin synthase (CRLS1, Q9UJA2); CDP-diacylglycerol--glycerol-3-phosphate 3-phosphatidyltransferase, mitochondrial (PGS1, Q32NB8); Glycerol-3-phosphate acyltransferase 1, mitochondrial (GPAM, Q9HCL2); Glycerol-3-phosphate dehydrogenase [NAD(+)], cytoplasmic (GPD1, P21695); Phosphatidylglycerophosphatase and protein-tyrosine phosphatase 1 (PTPMT1, Q8WUK0); 1-acyl-sn-glycerol-3-phosphate acyltransferase epsilon (AGPAT5, Q9NUQ2)

Metabolites:
CDP-DG(i-13:0/i-18:0); CDP-DG(i-19:0/i-19:0); CL(i-13:0/i-18:0/i-19:0/i-19:0); Coenzyme A; Cytidine monophosphate; Cytidine triphosphate; Dihydroxyacetone phosphate; Glycerol 3-phosphate; Hydrogen Ion; Isooctadecanoyl-CoA; Isotridecanoyl-CoA; LPA(i-13:0/0:0); NAD; NADH; PA(i-13:0/i-18:0); PG(i-13:0/i-18:0); PGP(i-13:0/i-18:0); Phosphate; Pyrophosphate; Water

References:
PMID 16678169, PMID 21173190, PMID 22409430, PMID 18238778, PMID 16460752, PMID 24549054, PMID 7772607, PMID 14702039, PMID 17974005